Gut microbiome atlas model msp_0955: Terpenoid backbone biosynthesis
Organism: [Firmicutes] bacterium CAG:345 (metagenomic species pangenome msp_0955)
17 reactions.
The model file names no subsystems; reactions are grouped by the subsystem or pathway that their identifiers have in BiGG, VMH, KEGG or MetaCyc, so a group may be only a fragment of its pathway.

- 2 NAD + CoA + Mevalonic acid ⇌ 2 NADH + 2 H+ + HMG-CoA in the cytosol. (R)-Mevalonate:NAD+ oxidoreductase (CoA-acetylating) (EC 1.1.1.88), no gene assigned.
- ATP + Mevalonic acid → ADP + 5-phosphomevalonate in the cytosol. ATP:(R)-mevalonate 5-phosphotransferase (EC 2.7.1.36), no gene assigned.
- ATP + 5-phosphomevalonate ⇌ ADP + 5-diphosphomevalonate in the cytosol. ATP:(R)-5-phosphomevalonate phosphotransferase (EC 2.7.4.2), no gene assigned.
- ATP + 5-diphosphomevalonate → ADP + Phosphate + CO2 + Isopentenyldiphosphate in the cytosol. ATP:(R)-5-diphosphomevalonate carboxy-lyase (dehydrating) (EC 4.1.1.33), no gene assigned.
- Isopentenyldiphosphate ⇌ DMAPP in the cytosol. Isopentenyl-diphosphate delta3-delta2-isomerase (EC 5.3.3.2), no gene assigned.
- Isopentenyldiphosphate + DMAPP → PPi + Geranyldiphosphate in the cytosol. Dimethylallyl-diphosphate:isopentenyl-diphosphate (EC 2.5.1.1, 2.5.1.10, 2.5.1.29), no gene assigned.
- Isopentenyldiphosphate + Geranyldiphosphate → PPi + Farnesyldiphosphate in the cytosol. Geranyl-diphosphate:isopentenyl-diphosphate geranyltrans-transferase (EC 2.5.1.1, 2.5.1.10, 2.5.1.29), no gene assigned.
- Isopentenyldiphosphate + Farnesyldiphosphate → PPi + Geranylgeranyl diphosphate in the cytosol. trans,trans-Farnesyl-diphosphate:isopentenyl-diphosphate (EC 2.5.1.29), no gene assigned.
- 7 Isopentenyldiphosphate + Farnesyldiphosphate → 7 PPi + all trans Decaprenyl diphosphate in the cytosol. decaprenyl synthase (EC 2.5.1.91), no gene assigned.
- 7 Isopentenyldiphosphate + trans,trans,cis-Geranylgeranyl diphosphate → 7 PPi + Bactoprenyl diphosphate in the cytosol. di-trans,poly-cis-Decaprenyl-diphosphate:isopentenyl-diphosphate (EC 2.5.1.31), no gene assigned.
- CTP + 2-C-methyl-D-erythritol4-phosphate ⇌ PPi + 4--cytidine5-diphospho-2-C-methyl-D-erythritol in the cytosol. CTP: 2-C-Methyl-D-erythritol 4-phosphate cytidylyltransferase (EC 2.7.7.60), no gene assigned.
- ATP + 4--cytidine5-diphospho-2-C-methyl-D-erythritol ⇌ ADP + 2-phospho-4--cytidine5-diphospho-2-C-methyl-D-erythritol in the cytosol. ATP: 4-(Cytidine 5'-diphospho)-2-C-methyl-D-erythritol (EC 2.7.1.148), no gene assigned.
- CMP + 2-C-methyl-D-erythritol2-4-cyclodiphosphate → 2-phospho-4--cytidine5-diphospho-2-C-methyl-D-erythritol in the cytosol. 2-Phospho-4-(cytidine 5'-diphospho)-2-C-methyl-D-erythritol (EC 4.6.1.12), no gene assigned.
- NADP + 2-C-methyl-D-erythritol4-phosphate ⇌ NADPH + H+ + 1-deoxy-D-xylulose5-phosphate in the cytosol. 1-Deoxy-D-xylulose-5-phosphate isomeroreductase (EC 1.1.1.267), no gene assigned.
- 2-C-methyl-D-erythritol2-4-cyclodiphosphate + 2 Reducedferredoxin ⇌ H2O + 1-Hydroxy-2-methyl-2-butenyl 4-diphosphate + 2 Oxidizedferredoxin in the cytosol. (E)-4-hydroxy-3-methylbut-2-en-1-yl-diphosphate:oxidized ferredoxinoxidoreductase (hydrating) (EC 1.17.7.1), no gene assigned.
- NADPH + H+ + 1-Hydroxy-2-methyl-2-butenyl 4-diphosphate → H2O + NADP + Isopentenyldiphosphate in the cytosol. isopentenyl-diphosphate:NAD(P)+ oxidoreductase (EC 1.17.1.2), no gene assigned.
- NADH + H+ + 1-Hydroxy-2-methyl-2-butenyl 4-diphosphate → H2O + NAD + DMAPP in the cytosol. 1-hydroxy-2-methyl-2-(E)-butenyl 4-diphosphate reductase (dmpp) (EC 1.17.1.2), no gene assigned.